A KEGG organism pathway
Organism: Staphylococcus aureus subsp. aureus NCTC8325 (Prokaryotes > Bacteria > Bacilli > Staphylococcus)
Projected from a reference pathway through KEGG orthologs, so not all of it need apply to this organism.

Genes:
- SAOUHSC_02699: hypothetical protein [K02424]
- SAOUHSC_01662: RNA polymerase sigma factor RpoD [K03086]

This pathway is Flagellar assembly - Staphylococcus aureus subsp. aureus NCTC8325.
KEGG pathway sao02040
Class: Cellular Processes > Cell motility
